Folate biosynthesis in Latilactobacillus curvatus JCM 1096 = DSM 20019
Subsystem of Lactobacillus curvatus JCM 1096 = DSM 20019 (Tjmoutinho/Lactobacillus), a genome-scale metabolic model of Latilactobacillus curvatus JCM 1096 = DSM 20019. It holds 6 reactions and 2 genes.
The model file names no subsystems; reactions are grouped by the subsystem or pathway that their identifiers have in BiGG, VMH, KEGG or MetaCyc, so a group may be only a fragment of its pathway.

- H2O + GTP → Formamidopyrimidine nucleoside triphosphate in the cytosol. GTP 8,9-hydrolase (EC 3.5.4.16), encoded by 1293592_._4_._peg_._846.
- H2O + Formamidopyrimidine nucleoside triphosphate ⇌ Formate + H+ + 2,5-Diaminopyrimidine nucleoside triphosphate in the cytosol. formamidopyrimidine nucleoside triphosphate amidohydrolase (EC 3.5.4.16), encoded by 1293592_._4_._peg_._846.
- 2,5-Diaminopyrimidine nucleoside triphosphate ⇌ 2,5-Diamino-6-(5'-triphosphoryl-3',4'-trihydroxy-2'-oxopentyl)- amino-4-oxopyrimidine in the cytosol. 2,5-Diaminopyrimidine nucleoside triphosphate mutase (EC 3.5.4.16), encoded by 1293592_._4_._peg_._846.
- 2,5-Diamino-6-(5'-triphosphoryl-3',4'-trihydroxy-2'-oxopentyl)- amino-4-oxopyrimidine → H2O + 7,8-Dihydroneopterin 3'-triphosphate in the cytosol. 2-Amino-4-hydroxy-6-(erythro-1,2,3-trihydroxypropyl) dihydropteridine triphosphate hydrolase (EC 3.5.4.16), encoded by 1293592_._4_._peg_._846.
- ATP + L-Glutamate + Dihydropteroate → ADP + Phosphate + H+ + Dihydrofolate in the cytosol. 7,8-dihydropteroate:L-glutamate ligase (ADP-forming) (EC 6.3.2.12, 6.3.2.17), encoded by 1293592_._4_._peg_._2455 and 1293592_._4_._peg_._2455.
- ATP + L-Glutamate + Tetrahydrofolate → ADP + Phosphate + H+ + THF-L-glutamate in the cytosol. Tetrahydrofolate:L-glutamate gamma-ligase (ADP-forming) (EC 6.3.2.17), encoded by 1293592_._4_._peg_._2455 and 1293592_._4_._peg_._2455.